One subsystem of Lactobacillus reuteri strain 107e (Tjmoutinho/Lactobacillus), a genome-scale metabolic model of Limosilactobacillus reuteri: 14 reactions and 19 genes.
The model file names no subsystems; reactions are grouped by the subsystem or pathway that their identifiers have in BiGG, VMH, KEGG or MetaCyc, so a group may be only a fragment of its pathway.

- ATP + D-Ribose ⇌ ADP + H+ + ribose-5-phosphate in the cytosol. ATP:D-ribose 5-phosphotransferase (EC 2.7.1.15), encoded by 1598_._336_._peg_._863 or 1598_._336_._peg_._989.
- ATP + ribose-5-phosphate ⇌ AMP + H+ + PRPP in the cytosol. ATP:D-ribose-5-phosphate diphosphotransferase (EC 2.7.6.1), encoded by 1598_._336_._peg_._1617 or 1598_._336_._peg_._196.
- Ribose 1-phosphate ⇌ ribose-5-phosphate in the cytosol. D-Ribose 1,5-phosphomutase (EC 5.4.2.2, 5.4.2.7), encoded by (1598_._336_._peg_._242 or 1598_._336_._peg_._613 or 1598_._336_._peg_._715) or 1598_._336_._peg_._1022.
- ATP + 2-keto-3-deoxygluconate ⇌ ADP + H+ + 2-Keto-3-deoxy-6-phosphogluconate in the cytosol. ATP:2-dehydro-3-deoxy-D-gluconate 6-phosphotransferase (EC 2.7.1.178, 2.7.1.45), encoded by 1598_._336_._peg_._1880 or 1598_._336_._peg_._849.
- deoxyribose-1-phosphate ⇌ deoxyribose-5-phosphate in the cytosol. 2-Deoxy-D-ribose 1-phosphate 1,5-phosphomutase (EC 5.4.2.7), encoded by 1598_._336_._peg_._242 or 1598_._336_._peg_._613 or 1598_._336_._peg_._715.
- deoxyribose-5-phosphate ⇌ Acetaldehyde + Glyceraldehyde3-phosphate in the cytosol. 2-deoxy-D-ribose-5-phosphate acetaldehyde-lyase (D-glyceraldehyde-3-phosphate-forming) (EC 4.1.2.4), encoded by 1598_._336_._peg_._614.
- Glyceraldehyde3-phosphate + Sedoheptulose7-phosphate → ribose-5-phosphate + D-Xylulose5-phosphate in the cytosol. Sedoheptulose-7-phosphate:D-glyceraldehyde-3-phosphate glycolaldehyde transferase (EC 2.2.1.1), no gene assigned.
- D-Ribulose5-phosphate ⇌ D-Xylulose5-phosphate in the cytosol. D-Ribulose-5-phosphate 3-epimerase (EC 5.1.3.1), encoded by 1598_._336_._peg_._2250 or 1598_._336_._peg_._1406.
- Phosphate + D-Xylulose5-phosphate → H2O + Glyceraldehyde3-phosphate + Acetylphosphate in the cytosol. D-Xylulose 5-phosphate D-glyceraldehyde-3-phosphate-lyase (adding phosphate; acetyl-phosphate-forming) (EC 4.1.2.22, 4.1.2.9), encoded by 1598_._336_._peg_._1203.
- ADP + H+ + deoxyribose-5-phosphate ⇌ ATP + Thyminose in the cytosol. Deoxyribokinase (EC 2.7.1.15), encoded by 1598_._336_._peg_._863 or 1598_._336_._peg_._989.
- ATP + GLCN ⇌ ADP + H+ + 6-Phospho-D-gluconate in the cytosol. ATP:D-Gluconate 6-phosphotransferase (EC 2.7.1.12), encoded by (1598_._336_._peg_._366 or 1598_._336_._peg_._369) or (1598_._336_._peg_._366 or 1598_._336_._peg_._369).
- NADP + 6-Phospho-D-gluconate → NADPH + CO2 + D-Ribulose5-phosphate in the cytosol. 6-Phospho-D-gluconate:NADP+ 2-oxidoreductase (decarboxylating) (EC 1.1.1.351, 1.1.1.44), encoded by 1598_._336_._peg_._1182.
- NADP + beta-D-Glucose 6-phosphate ⇌ NADPH + H+ + 6-phospho-D-glucono-1-5-lactone in the cytosol. beta-D-Glucose-6-phosphate:NADP+ 1-oxoreductase (EC 1.1.1.49), encoded by 1598_._336_._peg_._1183.
- H2O + 6-phospho-D-glucono-1-5-lactone → H+ + 6-Phospho-D-gluconate in the cytosol. 6-Phospho-D-glucono-1,5-lactone lactonohydrolase (EC 3.1.1.31), encoded by 1598_._336_._peg_._1585.

Genes: 1598_._336_._peg_._863, 1598_._336_._peg_._989, 1598_._336_._peg_._1880, 1598_._336_._peg_._849, 1598_._336_._peg_._2250, 1598_._336_._peg_._1406, 1598_._336_._peg_._1585, 1598_._336_._peg_._242, 1598_._336_._peg_._613, 1598_._336_._peg_._715, 1598_._336_._peg_._614, 1598_._336_._peg_._1617, 1598_._336_._peg_._196, 1598_._336_._peg_._1182, 1598_._336_._peg_._1203, 1598_._336_._peg_._366, 1598_._336_._peg_._369, 1598_._336_._peg_._1183, 1598_._336_._peg_._1022

Subsystem: Pentose phosphate pathway